Nicotinate and nicotinamide metabolism in Staphylococcus pettenkoferi
Subsystem of 170573.5 (emmamglass/ProbioticsAndWomensHealth), a genome-scale metabolic model of Staphylococcus pettenkoferi. It holds 16 reactions and 21 genes.
The model file names no subsystems; reactions are grouped by the subsystem or pathway that their identifiers have in BiGG, VMH, KEGG or MetaCyc, so a group may be only a fragment of its pathway.
The model names genes by KEGG entries, such as saga:M5M_19155. These are probably homologs, not this organism's own genes.

1. Quinolinate Synthase (rxn20661_c), EC 2.5.1.72
   Glycerone-phosphate + Iminoaspartate → Quinolinate + 2 H2O + Phosphate + H+  (cytosol)
   Genes: saga:M5M_19155

2. NAD diphosphatase (rxn38181_c), EC 3.6.1.22, 3.6.1.9
   H2O + NAD → AMP + 2 H+ + Nicotinamide ribonucleotide  (cytosol)
   Genes: cug:C1N91_03625 or ccyn:CGC48_02370

3. Atp:Nicotinamide-Nucleotide Adenylyltransferase, Nucleus (rxn35311_c), EC 2.7.7.1, 2.7.7.18
   Nicotinamide ribonucleotide + ATP ⇌ NAD + PPi  (cytosol)
   Genes: smf:Smon_0517 or mul:MUL_3692 or clt:CM240_1495 or spet:CEP67_02435

4. ATP:N-ribosylnicotinamide 5'-phosphotransferase (rxn01671_c), EC 2.7.1.22
   N-Ribosylnicotinamide + ATP ⇌ ADP + H+ + Nicotinamide ribonucleotide  (cytosol)
   Genes: smf:Smon_0517

5. Nicotinamide ribonucleotide phosphohydrolase (rxn30860_c), EC 3.1.3.5
   H2O + Nicotinamide ribonucleotide ⇌ Phosphate + N-Ribosylnicotinamide  (cytosol)
   Genes: bpus:UP12_04735 or run:DR864_02060 or sff:FOB90_10370 or bih:BIP78_1623

6. N-ribosylnicotinamide ribohydrolase (rxn15165_c), EC 3.2.2.-, 3.2.2.1
   H2O + N-Ribosylnicotinamide → Nicotinamide + beta-D-Ribofuranose + H+  (cytosol)
   Genes: ppe:PEPE_0161 or spet:CEP67_07110

7. Nicotinamidase (rxn38280_c), EC 3.5.1.19, 3.5.1.4
   H2O + Nicotinamide ⇌ NH3 + Niacin  (cytosol)
   Genes: dku:Desku_1472

8. Nicotinate Phosphoribosyltransferase (rxn31946_c), EC 2.4.2.11
   Nicotinate ribonucleotide + PPi ⇌ Niacin + PRPP  (cytosol)
   Genes: aaxa:NCTC10138_01451 or spet:CEP67_04000

9. Nicotinate D-ribonucleoside:orthophosphate ribosyltransferase (rxn01647_c), EC 2.4.2.1
   Nicotinate D-ribonucleoside + Phosphate ⇌ H+ + Niacin + Ribose 1-phosphate  (cytosol)
   Genes: spet:CEP67_04710

10. N-Ribosylnicotinamide:orthophosphate ribosyltransferase (rxn01646_c), EC 2.4.2.1
   Phosphate + N-Ribosylnicotinamide ⇌ H+ + Nicotinamide + Ribose 1-phosphate  (cytosol)
   Genes: spet:CEP67_04710

11. Nicotinamide-D-ribonucleotide amidohydrolase (rxn01669_c), EC 3.5.1.42
   H2O + Nicotinamide ribonucleotide ⇌ NH3 + Nicotinate ribonucleotide  (cytosol)
   Genes: spet:CEP67_01105

12. Atp:Nicotinamide-Nucleotide Adenylyltransferase, Nucleus (rxn35310_c), EC 2.7.7.1, 2.7.7.18
   ATP + Nicotinate ribonucleotide → PPi + Deamido-NAD  (cytosol)
   Genes: smf:Smon_0517 or mul:MUL_3692 or clt:CM240_1495 or spet:CEP67_02435

13. Nad(+) Synthetase (rxn32216_c), EC 6.3.1.5, 6.3.5.1
   ATP + NH3 + Deamido-NAD → NAD + PPi + AMP + 2 H+  (cytosol)
   Genes: spet:CEP67_03995

14. Deamino-NAD+ nucleotidohydrolase (rxn02154_c), EC 3.6.1.22, 3.6.1.9
   H2O + Deamido-NAD ⇌ AMP + 2 H+ + Nicotinate ribonucleotide  (cytosol)
   Genes: cug:C1N91_03625 or ccyn:CGC48_02370

15. Nicotinate D-ribonucleotide phosphohydrolase (rxn02400_c), EC 3.1.3.5
   H2O + Nicotinate ribonucleotide → Nicotinate D-ribonucleoside + Phosphate  (cytosol)
   Genes: bpus:UP12_04735 or run:DR864_02060 or sff:FOB90_10370 or bih:BIP78_1623

16. Rxnbwi-19.X (rxn38696_c), EC 2.7.1.23
   ATP + NAD ⇌ NADP + ADP + H+  (cytosol)
   Genes: spet:CEP67_11830 or ams:AMIS_66040

Genes: spet:CEP67_03995, aaxa:NCTC10138_01451, spet:CEP67_04000, smf:Smon_0517, mul:MUL_3692, clt:CM240_1495, spet:CEP67_02435, saga:M5M_19155, ppe:PEPE_0161, spet:CEP67_07110, dku:Desku_1472, cug:C1N91_03625, ccyn:CGC48_02370, bpus:UP12_04735, run:DR864_02060, sff:FOB90_10370, bih:BIP78_1623, spet:CEP67_11830, ams:AMIS_66040, spet:CEP67_01105, spet:CEP67_04710